Iron uptake and metabolism in an organism or community that the file does not name
Subsystem of SRR9220459.asm1 (Gibbons-Lab/2021_microbiome_course_data), a genome-scale metabolic model of an organism or community that the file does not name. It holds 8 reactions and 3 genes.
The model file names no subsystems; reactions are grouped by the subsystem or pathway that their identifiers have in BiGG, VMH, KEGG or MetaCyc, so a group may be only a fragment of its pathway.

reaction | equation | compartment | EC | gene rule | PMID
CMCBTFtpp: Carboxymycobactin secretion  to periplasm | Carboxymycobactin T (R=8 carbon, final carbon is carboxyl group) [cytosol] + H+ [periplasm] -> Carboxymycobactin T (R=8 carbon, final carbon is carboxyl group) [periplasm] + H+ [cytosol] | several | - | - | -
CMCBTFtex: Carboxymycobactin secretion  to extracellular | Carboxymycobactin T (R=8 carbon, final carbon is carboxyl group) [periplasm] + H+ [periplasm] -> Carboxymycobactin T (R=8 carbon, final carbon is carboxyl group) [extracellular space] + H+ [cytosol] | several | - | - | -
FE3DCIT2abcpp: Iron transport from ferric dicitrate via ABC system  periplasm | ATP [cytosol] + Fe(III)dicitrate [periplasm] + H2O [cytosol] -> ADP [cytosol] + Fe(III)dicitrate [cytosol] + H+ [cytosol] + Phosphate [cytosol] | several | - | k141_34_1 and k141_34_2 | -
FE3DCITCH: Ferric dicitrate chelation | 2 Citrate + Iron (Fe3+) <-> Fe(III)dicitrate | cytosol | - | none (spontaneous) | -
FE3PYOVD2tonex: Ferrypioverdine  Pputida specific  Ton dependent transport | Ferrypyoverdine P putida KT2440 specific [extracellular space] + H+ [periplasm] -> Ferrypyoverdine P putida KT2440 specific [periplasm] + H+ [cytosol] | several | - | - | -
FE3PYOVDDR2: Ferrypyoverdine  dissociation reduction  Pputida specific | 2 Ferrypyoverdine P putida KT2440 specific + Reduced pyrroloquinoline-quinone <-> 2 Fe2+ + 2 H+ + Pyrroloquinoline-quinone + 2 Pyoverdine P putida specific | periplasm | - | - | -
PYOVD2tex: Pyoverdine export system | ATP [cytosol] + H2O [cytosol] + Pyoverdine P putida specific [periplasm] -> ADP [cytosol] + H+ [cytosol] + Phosphate [cytosol] + Pyoverdine P putida specific [extracellular space] | several | - | k141_306_21 | -
FE3PYOVDL2: Ferripyoverdine complex formation  P putida KT2440 specific | Iron (Fe3+) + Pyoverdine P putida specific <-> Ferrypyoverdine P putida KT2440 specific | extracellular space | - | none (spontaneous) | -